Lipopolysaccharide Biosynthesis / Recycling in an organism or community that the file does not name
Subsystem of ModelinRefCondition_hpyr (SystemsBioinformatics/cbmpy), a genome-scale metabolic model of an organism or community that the file does not name. It holds 5 reactions.
The model file names no subsystems; reactions are grouped by the subsystem or pathway that their identifiers have in BiGG, VMH, KEGG or MetaCyc, so a group may be only a fragment of its pathway.

- (R)-3-Hydroxytetradecanoyl-[acyl-carrier protein] + UDP-N-acetyl-D-glucosamine ⇌ acyl carrier protein + UDP-3-O-(3-hydroxytetradecanoyl)-N-acetylglucosamine in the cytosol. UDP-N-acetylglucosamine acyltransferase (EC 2.3.1.129), no gene assigned.
- H2O + UDP-3-O-(3-hydroxytetradecanoyl)-N-acetylglucosamine → Acetate + UDP-3-O-(3-hydroxytetradecanoyl)-D-glucosamine in the cytosol. UDP-3-O-acetylglucosamine deacetylase (EC 3.5.1.108), no gene assigned.
- (R)-3-Hydroxytetradecanoyl-[acyl-carrier protein] + UDP-3-O-(3-hydroxytetradecanoyl)-D-glucosamine → H+ + acyl carrier protein + UDP-2,3-bis(3-hydroxytetradecanoyl)glucosamine in the cytosol. UDP-3-O-(3-hydroxymyristoyl)glucosamine acyltransferase (EC 2.3.1.191), no gene assigned.
- H2O + UDP-2,3-bis(3-hydroxytetradecanoyl)glucosamine → 2 H+ + 2,3-Bis(3-hydroxytetradecanoyl)-beta-D-glucosaminyl 1-phosphate + UMP in the cytosol. UDP-sugar hydrolase (EC 3.6.1.54), no gene assigned.
- 2,3-Bis(3-hydroxytetradecanoyl)-beta-D-glucosaminyl 1-phosphate + UDP-2,3-bis(3-hydroxytetradecanoyl)glucosamine → H+ + UDP + Lipid A Disaccharide in the cytosol. Lipid A disaccaride synthase (EC 2.4.1.182), no gene assigned.